One subsystem of S47_minglc_871_04-11-2021 (andreas-wagner-uzh/community-assembly-2022), a genome-scale metabolic model of an organism or community that the file does not name: 9 reactions.
The model file names no subsystems; reactions are grouped by the subsystem or pathway that their identifiers have in BiGG, VMH, KEGG or MetaCyc, so a group may be only a fragment of its pathway.

1. (S)-Lactaldehyde:NADP+ oxidoreductase
   NADP + lald-L ⇌ NADPH + H+ + mthgxl  (cytosol)

2. Pyruvaldehyde:NAD+ oxidoreductase
   H2O + NAD + mthgxl → NADH + Pyruvate + H+  (cytosol)

3. Glyoxylate:oxygen oxidoreductase
   O2 + CoA + Pyruvate ⇌ CO2 + Acetyl-CoA + H2O2  (cytosol)

4. Acetyl phosphate phosphohydrolase
   H2O + actp → Phosphate + Acetate  (cytosol)

5. rxn00749
   H2O + Acetaldehyde + Pyrroloquinoline-quinone ⇌ Acetate + PQQH2  (cytosol)

6. (S)-Lactate acetaldehyde-lyase
   for + Acetaldehyde → lac-L  (cytosol)

7. LacR
   lac-L ⇌ lac-D  (cytosol)

8. (S)-Malate:(acceptor) oxidoreductase
   FAD + L-Malate ⇌ Oxaloacetate + fadh2  (cytosol)

9. Pyrophosphate:oxaloacetate carboxy-lyase (transphosphorylating)
   PPi + Oxaloacetate ⇌ Phosphate + CO2 + Phosphoenolpyruvate  (cytosol)

Subsystem: Pyruvate metabolism